One subsystem of iPfal18 (maureencarey/paradigm), a genome-scale metabolic model of Plasmodium falciparum 3D7: 14 reactions and 19 genes.
The model file names no subsystems; reactions are grouped by the subsystem or pathway that their identifiers have in BiGG, VMH, KEGG or MetaCyc, so a group may be only a fragment of its pathway.

- (S)-2-[5-Amino-1-(5-phospho-D-ribosyl)imidazole-4-carboxamido]succinate ⇌ 5-Amino-1-(5-Phospho-D-ribosyl)imidazole-4-carboxamide + Fumarate in the cytosol. adenylosuccinate lyase (EC 4.3.2.2), encoded by ADSL [PF3D7_0206700].
- N6-(1,2-Dicarboxyethyl)-AMP ⇌ AMP C10H12N5O7P + Fumarate in the cytosol. adenylosuccinate lyase (EC 4.3.2.2), encoded by ADSL [PF3D7_0206700].
- 3 5 Cyclic dAMP C10H11N5O5P + H2O → DAMP C10H12N5O6P + H+ in the cytosol. 3',5'-cyclic-nucleotide phosphodiesterase (EC 3.1.4.17), encoded by PDEbeta [PF3D7_1321500] or PDEgamma [PF3D7_1321600] or PDEdelta [PF3D7_1470500] or PDEalpha [PF3D7_1209500].
- 3 5 Cyclic IMP C10H10N4O7P + H2O → H+ + IMP C10H11N4O8P in the cytosol. 3',5'-cyclic-nucleotide phosphodiesterase, encoded by PDEbeta [PF3D7_1321500] or PDEgamma [PF3D7_1321600] or PDEdelta [PF3D7_1470500] or PDEalpha [PF3D7_1209500].
- H2O + IMP C10H11N4O8P + NAD+ → H+ + NADH + Xanthosine 5'-phosphate in the cytosol. IMP dehydrogenase (EC 1.1.1.205), encoded by IMPDH [PF3D7_0920800].
- ATP C10H12N5O13P3 + L-Glutamine + H2O + Xanthosine 5'-phosphate → AMP C10H12N5O7P + L-Glutamate + GMP C10H12N5O8P + 2 H+ + Diphosphate in the cytosol. GMP synthase (glutamine-hydrolysing) (EC 6.3.5.2), encoded by GMPS [PF3D7_1012600].
- L-Aspartate + GTP C10H12N5O14P3 + IMP C10H11N4O8P → N6-(1,2-Dicarboxyethyl)-AMP + GDP C10H12N5O11P2 + 2 H+ + Phosphate in the cytosol. Adenylosuccinate synthase (EC 6.3.4.4), encoded by ADSS [PF3D7_1354500].
- 3 5 Cyclic CMP C9H11N3O7P + H2O → CMP C9H12N3O8P + H+ in the cytosol. 3',5'-cyclic-nucleotide phosphodiesterase, encoded by PDEbeta [PF3D7_1321500] or PDEgamma [PF3D7_1321600] or PDEdelta [PF3D7_1470500] or PDEalpha [PF3D7_1209500].
- ATP C10H12N5O13P3 + L-Glutamine + H2O + UTP C9H11N2O15P3 → ADP C10H12N5O10P2 + CTP C9H12N3O14P3 + L-Glutamate + 2 H+ + Phosphate in the cytosol. CTP synthase (EC 6.3.4.2), encoded by CTPS [PF3D7_1410200].
- (S)-Dihydroorotate + H2O ⇌ N-Carbamoyl-L-aspartate + H+ in the cytosol. dihydroorotase (EC 3.5.2.3), encoded by PF3D7_1472900.
- H+ + Orotidine 5'-phosphate → CO2 + UMP C9H11N2O9P in the cytosol. Orotidine-5'-phosphate decarboxylase (EC 4.1.1.23), encoded by OMPDC [PF3D7_1023200].
- Orotidine 5'-phosphate + Diphosphate ⇌ Orotate C5H3N2O4 + 5-Phospho-alpha-D-ribose 1-diphosphate in the cytosol. orotate phosphoribosyltransferase (EC 2.4.2.10), encoded by OPRT [PF3D7_0512700].
- L-Aspartate + Carbamoyl phosphate → N-Carbamoyl-L-aspartate + H+ + Phosphate in the cytosol. aspartate carbamoyltransferase (EC 2.1.3.2), encoded by ATCase [PF3D7_1344800].
- Alpha-D-Ribose 5-phosphate + Uracil ⇌ H2O + Pseudouridine 5 phosphate C9H11N2O9P in the cytosol. pseudouridylate synthase, encoded by PF3D7_1018000 or PF3D7_0219500 or PF3D7_0521500 or PF3D7_0908700 or PF3D7_0914000 or RPUSP [PF3D7_1227900].

Genes: ADSL, IMPDH, PDEbeta, PDEgamma, PDEdelta, PDEalpha, ADSS, GMPS, CTPS, PF3D7_1472900, OMPDC, OPRT, ATCase, PF3D7_1018000, PF3D7_0219500, PF3D7_0521500, PF3D7_0908700, PF3D7_0914000, RPUSP

Subsystem: Purine and Pyrimidine Biosynthesis